One subsystem of Model Exported from COBRA Toolbox (emilpaulitz/PCM), a genome-scale metabolic model of an organism or community that the file does not name: 12 reactions and 43 genes.

- O2, oxygen + Aspartate → Hydrogen peroxide + iminoaspartate in the chloroplast. L-aspartate:oxygen oxidoreductase (EC 1.4.3.16), encoded by ATCol_0_5G22020.
- NAD+ + NADPH ⇌ NADH + NADP+ in the chloroplast. NADPH:NAD+ oxidoreductase (EC 1.6.1.1, 1.6.1.2, 1.6.1.3), no gene assigned.
- H2O, water + NAD+ → Adenosine 5-monophosphate + 2 H+, proton + Nicotinamide D-ribonucleotide in the chloroplast. NAD+ phosphohydrolase (EC 3.6.1.22, 3.6.1.9), encoded by At5g20070. Imported from aragem model, gpr from Uniprot
- H2O, water + H+, proton + Nicotinamide → Ammonia + Nicotinate in the chloroplast. nicotinamide amidohydrolase (EC 3.5.1.19), encoded by GRMZM2G022192_T01.CDS or GRMZM5G819320_T01.CDS or GRMZM2G022192_T03.CDS or GRMZM5G819320_T02.CDS or GRMZM2G022192_T02.CDS or GRMZM2G443495_T02.CDS or GRMZM2G053466_T07.CDS or GRMZM2G169087_T01.CDS or GRMZM2G117614_T01.CDS or GRMZM2G053466_T08.CDS or GRMZM2G117614_T04.CDS or GRMZM2G111309_T01.CDS or GRMZM2G053466_T04.CDS or GRMZM2G443495_T04.CDS or GRMZM2G443495_T05.CDS or GRMZM2G159542_T02.CDS or GRMZM2G117614_T03.CDS or GRMZM2G443495_T01.CDS or GRMZM2G053466_T03.CDS or GRMZM2G159542_T01.CDS or GRMZM2G053466_T01.CDS or GRMZM2G053466_T02.CDS or GRMZM2G103825_T01.CDS or GRMZM2G023023_T01.CDS or GRMZM2G053466_T06.CDS or GRMZM2G443495_T03.CDS or GRMZM2G117614_T02.CDS or GRMZM2G053466_T05.CDS. Evidence and GPR from Uniprot or BRENDA
- H2O, water + Adenosine 5-triphosphate + 5-Phosphoribosyl 1-pyrophosphate + Nicotinate → Adenosine 5-diphosphate + Orthophosphate + Diphosphate, Pyrophosphate + H+, proton + Nicotinic acid ribonucleotide in the chloroplast. 5-phospho-alpha-D-ribose 1-diphosphate:nicotinate ligase (ADP, diphosphate-forming) (EC 6.3.4.21), encoded by Potri.007G045400 or Potri.005G139800. Evidence and GPR from Uniprot or BRENDA
- Adenosine 5-triphosphate + H+, proton + Nicotinamide D-ribonucleotide → NAD+ + Diphosphate, Pyrophosphate in the chloroplast. ATP:nicotinamide-nucleotide adenylyltransferase (EC 2.7.7.1, 2.7.7.18), encoded by unknown gene. Evidence and GPR from Uniprot or BRENDA
- Adenosine 5-triphosphate + H+, proton + Nicotinic acid ribonucleotide → Diphosphate, Pyrophosphate + Deamino-NAD+ in the chloroplast. ATP:nicotinamide-nucleotide adenylyltransferase (EC 2.7.7.1, 2.7.7.18), encoded by Potri.005G032300 or Potri.013G021900 or Potri.T047200. Evidence and GPR from Uniprot or BRENDA
- H2O, water + Deamino-NAD+ → Adenosine 5-monophosphate + 2 H+, proton + Nicotinic acid ribonucleotide in the chloroplast. deamino-NAD+ nucleotidohydrolase (EC 3.6.1.22, 3.6.1.9), encoded by At5g20070. Imported from aragem model, gpr from Uniprot
- Adenosine 5-triphosphate + Ammonia + Deamino-NAD+ → NAD+ + Diphosphate, Pyrophosphate + Adenosine 5-monophosphate + H+, proton in the chloroplast. deamido-NAD+:ammonia ligase (AMP-forming) (EC 6.3.1.5, 6.3.5.1), encoded by unknown gene. Evidence and GPR from Uniprot or BRENDA
- H2O, water + Adenosine 5-triphosphate + Glutamine + Deamino-NAD+ → NAD+ + Diphosphate, Pyrophosphate + Adenosine 5-monophosphate + Glutamate + H+, proton in the chloroplast. deamido-NAD+:L-glutamine amido-ligase (AMP-forming) (EC 6.3.5.1), encoded by Potri.003G143700 or Potri.001G087400. Evidence and GPR from Uniprot or BRENDA
- H2O, water + NADP+ → NAD+ + Orthophosphate in the chloroplast. NADP+ 2'-phosphohydrolase (EC 3.1.3.108), encoded by GRMZM5G839422_T01.CDS or GRMZM2G110063_T01.CDS or GRMZM2G110063_T02.CDS. Evidence and GPR from Uniprot or BRENDA
- H2O, water + NAD+ + Succinate semialdehyde → NADH + H+, proton + Succinate in the chloroplast. succinate-semialdehyde:NAD+ oxidoreductase (EC 1.2.1.16, 1.2.1.24), encoded by Potri.016G102000 or Potri.010G174000 or Potri.008G081900. Evidence and GPR from Uniprot or BRENDA

Genes: ATCol_0_5G22020, At5g20070, GRMZM5G839422_T01.CDS, GRMZM2G110063_T01.CDS, GRMZM2G110063_T02.CDS, GRMZM2G022192_T01.CDS, GRMZM5G819320_T01.CDS, GRMZM2G022192_T03.CDS, GRMZM5G819320_T02.CDS, GRMZM2G022192_T02.CDS, GRMZM2G443495_T02.CDS, GRMZM2G053466_T07.CDS, GRMZM2G169087_T01.CDS, GRMZM2G117614_T01.CDS, GRMZM2G053466_T08.CDS, GRMZM2G117614_T04.CDS, GRMZM2G111309_T01.CDS, GRMZM2G053466_T04.CDS, GRMZM2G443495_T04.CDS, GRMZM2G443495_T05.CDS, GRMZM2G159542_T02.CDS, GRMZM2G117614_T03.CDS, GRMZM2G443495_T01.CDS, GRMZM2G053466_T03.CDS, GRMZM2G159542_T01.CDS, GRMZM2G053466_T01.CDS, GRMZM2G053466_T02.CDS, GRMZM2G103825_T01.CDS, GRMZM2G023023_T01.CDS, GRMZM2G053466_T06.CDS, GRMZM2G443495_T03.CDS, GRMZM2G117614_T02.CDS, GRMZM2G053466_T05.CDS, Potri.016G102000, Potri.010G174000, Potri.008G081900, Potri.003G143700, Potri.001G087400, Potri.007G045400, Potri.005G139800, Potri.005G032300, Potri.013G021900, Potri.T047200

Subsystem: Nicotinate and nicotinamide metabolism